Cofactor and Prosthetic Group Biosynthesis in Saccharomyces cerevisiae S288C
Subsystem of DBVPG1788 (cdanielmachado/yeast_36_strains), a genome-scale metabolic model of Saccharomyces cerevisiae S288C. It holds 63 reactions and 50 genes.
The model file names no subsystems; reactions are grouped by the subsystem or pathway that their identifiers have in BiGG, VMH, KEGG or MetaCyc, so a group may be only a fragment of its pathway.

1. 4-amino-4-deoxychorismate synthase (ADCS), EC 2.6.1.85
   Chorismate + L-Glutamine -> 4-amino-4-deoxychorismate + L-Glutamate  (cytosol)
   Genes: ABZ1

2. 4-aminobenzoate synthase (ADCL), EC 4.1.3.38
   4-amino-4-deoxychorismate -> 4-Aminobenzoate + H+ + Pyruvate  (cytosol)
   Genes: ABZ2

3. Dihydrofolate synthase (DHFS), EC 6.3.2.12, 6.3.2.17
   ATP + Dihydropteroate + L-Glutamate -> ADP + 7,8-Dihydrofolate + H+ + Phosphate  (cytosol)

4. Dihydrofolate reductase (DHFR), EC 1.5.1.3
   7,8-Dihydrofolate + H+ + NADPH -> NADP+ + 5,6,7,8-Tetrahydrofolate  (cytosol)
   Genes: DFR1

5. Gamma-glutamylcysteine synthetase (GLUCYS), EC 6.3.2.2
   ATP + L-Cysteine + L-Glutamate -> ADP + Gamma-L-Glutamyl-L-cysteine + H+ + Phosphate  (cytosol)
   Genes: GSH1

6. Glutathione synthetase (GTHS), EC 6.3.2.3
   ATP + Gamma-L-Glutamyl-L-cysteine + Glycine -> ADP + Reduced glutathione + H+ + Phosphate  (cytosol)
   Genes: GSH2

7. S-Formylglutathione hydralase (SFGTHi), EC 3.1.2.12
   S-Formylglutathione + H2O <-> Formate + Reduced glutathione + H+  (cytosol)
   Genes: YJL068C

8. Glutamyl-tRNA synthetase (GLUTRS), EC 6.1.1, 6.1.1.17, 6.1.1.24
   ATP + L-Glutamate + TRNA (Glu) -> AMP + L-Glutamyl-tRNA(Glu) + Diphosphate  (cytosol)
   Genes: GUS1

9. O-Phospho-4-hydroxy-L-threonine:2-oxoglutarate aminotransferase (OHPBAT), EC 2.6.1.52
   L-Glutamate + 2-Oxo-3-hydroxy-4-phosphobutanoate <-> 2-Oxoglutarate + O-Phospho-4-hydroxy-L-threonine  (cytosol)
   Genes: SER1

10. 4-Hydroxy-L-threonine synthase (4HTHRS), EC 4.2.3, 4.2.3.1
   H2O + O-Phospho-4-hydroxy-L-threonine -> 4-Hydroxy-L-threonine + Phosphate  (cytosol)
   Genes: THR4

11. Adenosylmethionine-8-amino-7-oxononanoate transaminase (AMAOTr), EC 2.6.1.62
   8-Amino-7-oxononanoate + S-Adenosyl-L-methionine <-> S-Adenosyl-4-methylthio-2-oxobutanoate + 7,8-Diaminononanoate  (cytosol)
   Genes: BIO3

12. Dethiobiotin synthase (DBTS), EC 6.3.3.3
   ATP + CO2 + 7,8-Diaminononanoate <-> ADP + Dethiobiotin + 3 H+ + Phosphate  (cytosol)
   Genes: BIO4

13. Chorismate pyruvate lyase (CHRPL), EC 4.1.3.40
   Chorismate -> 4-Hydroxybenzoate + Pyruvate  (cytosol)

14. 3,4-Dihydroxy-2-butanone-4-phosphate synthase (DB4PS), EC 4.1.99.12
   D-Ribulose 5-phosphate -> 3,4-dihydroxy-2-butanone 4-phosphate + Formate + H+  (cytosol)
   Genes: RIB3

15. Riboflavin synthase (RBFSa), EC 2.5.1.78, 2.5.1.9
   4-(1-D-Ribitylamino)-5-aminouracil + 3,4-dihydroxy-2-butanone 4-phosphate -> 6,7-Dimethyl-8-(1-D-ribityl)lumazine + 2 H2O + Phosphate  (cytosol)
   Genes: RIB4

16. Riboflavin synthase (RBFSb), EC 2.5.1.9
   2 6,7-Dimethyl-8-(1-D-ribityl)lumazine -> 4-(1-D-Ribitylamino)-5-aminouracil + Riboflavin  (cytosol)
   Genes: RIB5

17. Riboflavin kinase (RBFK), EC 2.7.1.26
   ATP + Riboflavin -> ADP + FMN + H+  (cytosol)
   Genes: FMN1

18. FMN adenylyltransferase (FMNAT), EC 2.7.7.2
   ATP + FMN + H+ -> FAD + Diphosphate  (cytosol)
   Genes: FAD1

19. FMN reductase (FMNRx), EC 1.5.1.-, 1.5.1.36, 1.5.1.39
   FMN + H+ + NADH -> Reduced FMN + NAD+  (cytosol)
   Genes: LOT6 Closed in the default model.

20. FMN reductase (FMNRx2), EC 1.5.1.-, 1.5.1.38, 1.5.1.39
   FMN + H+ + NADPH -> Reduced FMN + NADP+  (cytosol)
   Genes: LOT6 Closed in the default model.

21. Glutathione oxidoreductase (GTHOr), EC 1.8.1.7
   Oxidized glutathione + H+ + NADPH -> 2 Reduced glutathione + NADP+  (cytosol)
   Genes: (GLR1 and GRX3) or (GLR1 and GRX2) or (GLR1 and GRX1) or (GLR1 and GRX4)

22. GTP cyclohydrolase I (GTPCI), EC 3.5.4.16
   GTP + H2O -> 2-Amino-4-hydroxy-6-(erythro-1,2,3-trihydroxypropyl)dihydropteridine triphosphate + Formate + H+  (cytosol)
   Genes: FOL2

23. Dihydroneopterin triphosphate pyrophosphatase (DNTPPA), EC 3.6.1.67
   2-Amino-4-hydroxy-6-(erythro-1,2,3-trihydroxypropyl)dihydropteridine triphosphate + H2O -> Dihydroneopterin monophosphate + H+ + Diphosphate  (cytosol)

24. Dihydroneopterin monophosphate dephosphorylase (DNMPPA), EC 3.6.1, 3.6.1.-
   Dihydroneopterin monophosphate + H2O -> Dihydroneopterin + Phosphate  (cytosol)
   Genes: GET3

25. Hydroxyethylthiazole kinase (HETZK), EC 2.7.1.50
   4-Methyl-5-(2-hydroxyethyl)-thiazole + ATP -> 4-Methyl-5-(2-phosphoethyl)-thiazole + ADP + H+  (cytosol)
   Genes: THI6

26. Thiamine-phosphate diphosphorylase (TMPPP), EC 2.5.1.3
   2-Methyl-4-amino-5-hydroxymethylpyrimidine diphosphate + 4-Methyl-5-(2-phosphoethyl)-thiazole + H+ -> Diphosphate + Thiamin monophosphate  (cytosol)
   Genes: THI6

27. Thiamine-phosphate kinase (TMPK), EC 2.7.4.16
   ATP + Thiamin monophosphate <-> ADP + Thiamine diphosphate  (cytosol)

28. Hydroxymethylpyrimidine kinase (ATP) (HMPK1), EC 2.7.1.49
   4-Amino-5-hydroxymethyl-2-methylpyrimidine + ATP -> 4-Amino-2-methyl-5-phosphomethylpyrimidine + ADP + H+  (cytosol)
   Genes: THI21 or THI20 or THI22

29. Phosphomethylpyrimidine kinase (PMPK), EC 2.7.4.7
   4-Amino-2-methyl-5-phosphomethylpyrimidine + ATP -> 2-Methyl-4-amino-5-hydroxymethylpyrimidine diphosphate + ADP  (cytosol)
   Genes: THI20 or THI21

30. Isopentenyl-diphosphate D-isomerase (IPDDI), EC 5.3.3.2
   Isopentenyl diphosphate <-> Dimethylallyl diphosphate  (cytosol)
   Genes: IDI1

31. Dimethylallyltranstransferase (DMATT), EC 2.5.1.1
   Dimethylallyl diphosphate + Isopentenyl diphosphate -> Geranyl diphosphate + Diphosphate  (cytosol)
   Genes: ERG20

32. Geranyltranstransferase (GRTT), EC 2.5.1.10
   Geranyl diphosphate + Isopentenyl diphosphate -> Farnesyl diphosphate + Diphosphate  (cytosol)
   Genes: ERG20

33. 3-methyl-2-oxobutanoate hydroxymethyltransferase (MOHMT), EC 2.1.2.11
   3-Methyl-2-oxobutanoate + H2O + 5,10-Methylenetetrahydrofolate -> 2-Dehydropantoate + 5,6,7,8-Tetrahydrofolate  (cytosol)
   Genes: ECM31

34. 2-dehydropantoate 2-reductase (DPR), EC 1.1.1.169
   2-Dehydropantoate + H+ + NADPH -> NADP+ + (R)-Pantoate  (cytosol)
   Genes: PAN5

35. Pantothenate synthase (PANTS), EC 6.3.2.1
   Beta-Alanine + ATP + (R)-Pantoate -> AMP + H+ + (R)-Pantothenate + Diphosphate  (cytosol)
   Genes: PAN6

36. Pantothenate kinase (PNTK), EC 2.7.1.33
   ATP + (R)-Pantothenate -> D-4'-Phosphopantothenate + ADP + H+  (cytosol)
   Genes: CAB1

37. Phosphopantothenate-cysteine ligase (PPNCL2), EC 6.3.2.5
   D-4'-Phosphopantothenate + CTP + L-Cysteine -> N-((R)-4-Phosphopantothenoyl)-L-cysteine + CMP + H+ + Diphosphate  (cytosol)

38. Phosphopantothenoylcysteine decarboxylase (PPCDC), EC 4.1.1.36
   N-((R)-4-Phosphopantothenoyl)-L-cysteine + H+ -> CO2 + Pantetheine 4'-phosphate  (cytosol)

39. Pantetheine-phosphate adenylyltransferase (PTPATi), EC 2.7.7.3
   ATP + H+ + Pantetheine 4'-phosphate -> Dephospho-CoA + Diphosphate  (cytosol)

40. Dephospho-CoA kinase (DPCOAK), EC 2.7.1.24
   ATP + Dephospho-CoA -> ADP + CoA + H+  (cytosol)

41. NAD kinase (NADK), EC 2.7.1.23
   ATP + NAD+ -> ADP + H+ + NADP+  (cytosol)
   Genes: YEF1 or UTR1 or POS5

42. NAD nucleosidase (NADN), EC 3.2.2.5, 3.2.2.6, 3.5.1.-
   H2O + NAD+ -> ADPribose + H+ + Nicotinamide  (cytosol)

43. Nicotinamidase (NNAM), EC 3.5.1.19
   H2O + Nicotinamide <-> Nicotinate + Ammonium  (cytosol)
   Genes: PNC1

44. NADP phosphatase (NADPPPS), EC 3.1.3.-, 3.1.3.1, 3.1.3.2
   H2O + NADP+ -> NAD+ + Phosphate  (cytosol)

45. NAD synthase (nh3) (NADS1), EC 6.3.1.5, 6.3.5.1
   ATP + Deamino-NAD+ + Ammonium -> AMP + H+ + NAD+ + Diphosphate  (cytosol)
   Genes: QNS1

46. Pyrimidine phosphatase (PMDPHT), EC 3.1.3.-, 3.1.3.104
   5-Amino-6-(5'-phosphoribitylamino)uracil + H2O -> 4-(1-D-Ribitylamino)-5-aminouracil + Phosphate  (cytosol)

47. Porphobilinogen synthase (PPBNGS), EC 4.2.1.24
   2 5-Amino-4-oxopentanoate -> 2 H2O + H+ + Porphobilinogen  (cytosol)
   Genes: HEM2

48. Hydroxymethylbilane synthase (HMBS), EC 2.5.1.61, 4.3.1.8
   H2O + 4 Porphobilinogen -> Hydroxymethylbilane + 4 Ammonium  (cytosol)
   Genes: HEM3

49. Uroporphyrinogen-III synthase (UPP3S), EC 4.2.1.75
   Hydroxymethylbilane -> H2O + Uroporphyrinogen III  (cytosol)
   Genes: HEM4

50. Uroporphyrinogen methyltransferase (UPP3MT), EC 2.1.1.107
   2 S-Adenosyl-L-methionine + Uroporphyrinogen III -> 2 S-Adenosyl-L-homocysteine + Dihydrosirohydrochlorin + H+  (cytosol)
   Genes: MET1 Closed in the default model.

51. Uroporphyrinogen decarboxylase (uroporphyrinogen III) (UPPDC1), EC 4.1.1.37
   4 H+ + Uroporphyrinogen III -> 4 CO2 + Coproporphyrinogen III  (cytosol)
   Genes: HEM12

52. Coproporphyrinogen oxidase (O2 required) (CPPPGO), EC 1.3.3.3
   Coproporphyrinogen III + 2 H+ + O2 -> 2 CO2 + 2 H2O + Protoporphyrinogen IX  (cytosol)
   Genes: HEM13

53. Pyridoxal kinase (PYDXK), EC 2.7.1.35
   ATP + Pyridoxal -> ADP + H+ + Pyridoxal 5'-phosphate  (cytosol)

54. Pyridoxine 5'-phosphate oxidase (PDX5POi), EC 1.4.3.5
   O2 + Pyridoxine 5'-phosphate <-> Hydrogen peroxide + Pyridoxal 5'-phosphate  (cytosol)
   Genes: PDX3

55. Pyridoxine kinase (PYDXNK), EC 2.7.1.35
   ATP + Pyridoxine -> ADP + H+ + Pyridoxine 5'-phosphate  (cytosol)

56. Quinolinate synthase (QULNS), EC 2.5.1.72
   Dihydroxyacetone phosphate + Iminoaspartate -> 2 H2O + Phosphate + Quinolinate  (cytosol)

57. Nicotinate-nucleotide diphosphorylase (carboxylating) (NNDPR), EC 2.4.2.19
   2 H+ + 5-Phospho-alpha-D-ribose 1-diphosphate + Quinolinate -> CO2 + Nicotinate D-ribonucleotide + Diphosphate  (cytosol)
   Genes: BNA6 Closed in the default model.

58. Ribosylnicotinamide kinase (RNMK), EC 2.7.1.22
   ATP + N Ribosylnicotinamide -> ADP + H+ + NMN  (cytosol)
   Genes: NRK1

59. Nicotinamide-nucleotide adenylyltransferase (NMNAT), EC 2.7.7.1, 2.7.7.18
   ATP + H+ + NMN -> NAD+ + Diphosphate  (cytosol)
   Genes: NMA2

60. Sirohydrochlorin ferrochelatase (SHCHF), EC 4.99.1.4
   Fe2+ + Sirohydrochlorin -> 3 H+ + Siroheme C42H36FeN4O16  (cytosol)
   Genes: MET8

61. Hypothetical enyme (HYPOE), EC 3.1.3.74
   H2O + Pyridoxamine 5'-phosphate -> Phosphate + Pyridoxamine  (cytosol)

62. Pyridoxamine kinase (PYDAMK), EC 2.7.1.35
   ATP + Pyridoxamine -> ADP + H+ + Pyridoxamine 5'-phosphate  (cytosol)

63. Pyridoxamine 5'-phosphate oxidase (PYAM5PO), EC 1.4.3.5
   H2O + O2 + Pyridoxamine 5'-phosphate -> Hydrogen peroxide + Ammonium + Pyridoxal 5'-phosphate  (cytosol)
   Genes: PDX3

Genes: THR4, ABZ2, ABZ1, BIO3, HEM13, RIB3, BIO4, DFR1, ERG20, GET3, PAN5, FAD1, LOT6, GSH1, GUS1, GLR1, GRX3, GRX2, GRX1, GRX4, GSH2, FOL2, THI6, HEM3, THI21, THI20, THI22, IDI1, ECM31, YEF1, UTR1, POS5, QNS1, NMA2, PNC1, BNA6, SER1, PAN6, PDX3, CAB1, HEM2, FMN1, RIB4, RIB5, NRK1, YJL068C, MET8, MET1, HEM4, HEM12